filtered-Reactions.tbl (DriesClose/Validation-PaRMMoSaHN): L-arginine biosynthesis III (via N-acetyl-L-citrulline)
Organism: an organism or community that the file does not name
8 reactions and 8 genes.

reaction | equation | compartment | EC | gene rule | PMID
hydrogen-carbonate:L-glutamine amido-ligase (ADP-forming, carbamate-phosphorylating) | H2O + 2 ATP + L-Glutamine + H2CO3 → Phosphate + 2 H+ + 2 ADP + L-Glutamate + Carbamoylphosphate | cytosol | 6.3.5.5, 2.7.2.9 | MAHDIM_07725 and MAHDIM_09030 | -
Acetyl-CoA:L-glutamate N-acetyltransferase | L-Glutamate + Acetyl-CoA → H+ + CoA + N-Acetyl-L-glutamate | cytosol | 2.3.1.1 | MAHDIM_04740 | -
ATP:N-acetyl-L-glutamate 5-phosphotransferase | ATP + N-Acetyl-L-glutamate ⇌ ADP + n-acetylglutamyl-phosphate | cytosol | 2.7.2.8 | MAHDIM_04750 | -
N-acetyl-L-glutamate-5-semialdehyde:NADP+ 5-oxidoreductase (phosphrylating) | Phosphate + NADP + 2-Acetamido-5-oxopentanoate ⇌ H+ + NADPH + n-acetylglutamyl-phosphate | cytosol | 1.2.1.38 | MAHDIM_04735 | -
N2-Acetyl-L-ornithine:2-oxoglutarate aminotransferase | 2-Oxoglutarate + N-Acetylornithine ⇌ L-Glutamate + 2-Acetamido-5-oxopentanoate | cytosol | 2.6.1.11, 2.6.1.69 | MAHDIM_04745 | -
L-Citrulline:L-aspartate ligase (AMP-forming) | ATP + Citrulline + L-Aspartate → PPi + 2 H+ + AMP + L-Argininosuccinate | cytosol | 6.3.4.5 | MAHDIM_00955 | -
2-(Nomega-L-arginino)succinate arginine-lyase (fumarate-forming) | L-Argininosuccinate ⇌ L-Arginine + Fumarate | cytosol | 4.3.2.1 | MAHDIM_00960 | -
rxn07456 | 2 ATP + NH3 + H2CO3 → Phosphate + 2 H+ + 2 ADP + Carbamoylphosphate | cytosol | 6.3.5.5, 2.7.2.9 | MAHDIM_07725 and MAHDIM_09030 | -

Genes: MAHDIM_04740, MAHDIM_07725, MAHDIM_09030, MAHDIM_00960, MAHDIM_00955, MAHDIM_04745, MAHDIM_04750, MAHDIM_04735